1343064.4 (emmamglass/PATHGENN): genome-scale metabolic model of Staphylococcus aureus subsp. aureus ST772-MRSA-V
File 1343064.4.sbml in the GitHub repository emmamglass/PATHGENN.

The model has 1168 reactions, 1220 metabolites and 882 genes. Metabolites by compartment: cytosol 1171, extracellular 49.
The model file names no subsystems; reactions are grouped by the subsystem or pathway that their identifiers have in BiGG, VMH, KEGG or MetaCyc, so a group may be only a fragment of its pathway.

Subsystems (reactions, genes):
- Reactions with no subsystem: 103, 124
- Purine metabolism: 80, 77
- Pyrimidine metabolism: 70, 55
- Exchange and demand reactions: 50, 0
- Transport: 43, 0
- Fatty acid biosynthesis: 40, 17
- Arginine and proline metabolism: 33, 42
- Glycolysis / Gluconeogenesis: 31, 54
- Glycine, serine and threonine metabolism: 27, 34
- Cysteine and methionine metabolism: 24, 26
- Porphyrin and chlorophyll metabolism: 22, 31
- Ubiquinone and other terpenoid-quinone biosynthesis: 22, 20
- Pentose phosphate pathway: 21, 28
- Metabolism of xenobiotics by cytochrome P450: 20, 5
- Phenylalanine, tyrosine and tryptophan biosynthesis: 19, 24
- Fatty acid elongation: 19, 5
- Folate biosynthesis: 17, 15
- Amino sugar and nucleotide sugar metabolism: 17, 22
- Alanine, aspartate and glutamate metabolism: 17, 22
- Glycerophospholipid metabolism: 16, 21
- Valine, leucine and isoleucine biosynthesis: 16, 11
- Histidine metabolism: 15, 18
- Valine, leucine and isoleucine degradation: 14, 11
- Nicotinate and nicotinamide metabolism: 14, 17
- Galactose metabolism: 13, 20
- Starch and sucrose metabolism: 13, 16
- Pantothenate and CoA biosynthesis: 13, 14
- One carbon pool by folate: 13, 12
- Pyruvate metabolism: 13, 28
- Phenylalanine metabolism: 12, 20
- Citrate cycle (TCA cycle): 12, 15
- Riboflavin metabolism: 12, 17
- Terpenoid backbone biosynthesis: 12, 10
- Lysine biosynthesis: 11, 15
- Drug metabolism - other enzymes: 10, 10
- Tryptophan metabolism: 10, 13
- Methane metabolism: 10, 10
- Pentose and glucuronate interconversions: 9, 13
- Thiamine metabolism: 9, 12
- Fructose and mannose metabolism: 9, 16
- Glycerolipid metabolism: 9, 17
- Propanoate metabolism: 8, 10
- Benzoate degradation: 8, 10
- Glutathione metabolism: 8, 7
- Peptidoglycan biosynthesis: 7, 11
- Selenocompound metabolism: 7, 23
- Vitamin B6 metabolism: 7, 8
- Fatty Acid Degradation: 7, 14
- Butanoate metabolism: 6, 6
- Glyoxylate and dicarboxylate metabolism: 6, 18
- Limonene and pinene degradation: 6, 10
- Biotin metabolism: 6, 6
- Glucosinolate biosynthesis: 6, 1
- Sulfur metabolism: 5, 9
- beta-Alanine metabolism: 5, 7
- Primary bile acid biosynthesis: 4, 1
- D-Alanine metabolism: 4, 8
- Streptomycin biosynthesis: 4, 11
- Chloroalkane and chloroalkene degradation: 4, 8
- Nitrogen metabolism: 4, 11
- Aminobenzoate degradation: 4, 5
- Drug metabolism - cytochrome P450: 4, 5
- Nitrotoluene degradation: 4, 2
- Chlorocyclohexane and chlorobenzene degradation: 3, 6
- Ascorbate and aldarate metabolism: 3, 11
- Taurine and hypotaurine metabolism: 3, 4
- Styrene degradation: 3, 5
- D-Arginine and D-ornithine metabolism: 3, 2
- Cyanoamino acid metabolism: 3, 2
- D-Glutamine and D-glutamate metabolism: 3, 4
- Tyrosine metabolism: 3, 6
- staphyloxanthin biosynthesis: 3, 1
- Carotenoid biosynthesis: 3, 2
- Inositol phosphate metabolism: 3, 4
- alpha-Linolenic acid metabolism: 3, 1
- Xylene degradation: 3, 3
- Caprolactam degradation: 2, 6
- Lipoic acid metabolism: 2, 4
- Arachidonic acid metabolism: 2, 2
- molybdenum cofactor biosynthesis: 2, 4
- Sphingolipid metabolism: 2, 2
- Aminoacyl-tRNA biosynthesis: 2, 3
- Naphthalene degradation: 2, 4
- Lipopolysaccharide biosynthesis: 2, 2
- Geraniol degradation: 2, 1
- Carbon fixation in photosynthetic organisms: 2, 4
- Ether lipid metabolism: 2, 3
- Phenylpropanoid biosynthesis: 2, 2
- capsaicin biosynthesis: 2, 0
- Synthesis and degradation of ketone bodies: 1, 2
- pyruvate fermentation to acetate and lactate I: 1, 5
- Penicillin and cephalosporin biosynthesis: 1, 1
- enterobacterial common antigen biosynthesis: 1, 1
- base-degraded thiamine salvage: 1, 1
- Polyketide sugar unit biosynthesis: 1, 1
- Lysine degradation: 1, 1
- citrate lyase activation: 1, 1
- 4-hydroxyphenylacetate degradation: 1, 1
- fatty acid beta-oxidation II (peroxisome): 1, 2
- Carbon fixation pathways in prokaryotes: 1, 1
- superpathway of seleno-compound metabolism: 1, 3
- Retinol metabolism: 1, 3
- glycerol degradation V: 1, 5
- Steroid biosynthesis: 1, 1
- superpathway of cytosolic glycolysis (plants), pyruvate dehydrogenase and TCA cycle: 1, 4
- ribose phosphorylation: 1, 1
- Biosynthesis of unsaturated fatty acids: 1, 4
- Ethylbenzene degradation: 1, 1
- C5-Branched dibasic acid metabolism: 1, 2
- trehalose degradation I (low osmolarity): 1, 1
- Phosphonate and phosphinate metabolism: 1, 1
- Steroid hormone biosynthesis: 1, 1
- Biosynthesis of ansamycins: 1, 2
- unsaturated, even numbered fatty acid beta-oxidation: 1, 1
- Butirosin and neomycin biosynthesis: 1, 3
- beta-alanine biosynthesis II: 1, 3
- Steroid degradation: 1, 1
- N-Glycan biosynthesis: 1, 1
- poly(ribitol phosphate) wall teichoic acid biosynthesis I (B. subtilis): 1, 0
- nitrate reduction I (denitrification): 1, 0
- L-lysine biosynthesis I: 1, 0
- rubber biosynthesis: 1, 0
- iron reduction and absorption: 1, 0
- Tropane, piperidine and pyridine alkaloid biosynthesis: 1, 0
- superpathway of fatty acid biosynthesis initiation (E. coli): 1, 0
- nitrite-dependent anaerobic methane oxidation: 1, 0
- L-methionine biosynthesis IV (archaea): 1, 0
- hydrogen production I: 1, 0

Biomass reaction Biomass Reaction: 0.4 Protein biosynthesis + 0.15 RNA transcription + 0.05 DNA replication + 0.05 Lipid + 0.2 Cell Wall polymer + 0.2 Cofactor Pool + 20 H2O + 20 ATP => Biomass + 20 ADP + 20 Phosphate